reduced_model_S18 (LewisLabUCSD/iCHO3K): genome-scale metabolic model of an organism or community that the file does not name
File reduced_model_S18.mat in the GitHub repository LewisLabUCSD/iCHO3K.

The model has 4459 reactions, 3408 metabolites and 2322 genes. Metabolites by compartment: cytosol 1160, mitochondrion 691, endoplasmic reticulum 395, extracellular space 364, peroxisome 352, lysosome 226, Golgi apparatus 149, nucleus 70, mitochondrial intermembrane space 1.

Subsystems (reactions, genes):
- FATTY ACID METABOLISM: 1287, 130
- TRANSPORT, EXTRACELLULAR: 409, 175
- TRANSPORT, MITOCHONDRIAL: 292, 67
- EXTRACELLULAR EXCHANGE: 220, 0
- CHOLESTEROL METABOLISM: 179, 32
- NUCLEOTIDE METABOLISM: 166, 135
- UNASSIGNED: 113, 557
- TRANSPORT, ENDOPLASMIC RETICULAR: 90, 34
- EXCHANGE/DEMAND/SINK: 87, 31
- BILE ACID SYNTHESIS: 87, 56
- KERATAN SULFATE METABOLISM: 75, 12
- TRANSPORT, LYSOSOMAL: 70, 36
- GLYCEROPHOSPHOLIPID METABOLISM: 66, 106
- SPHINGOLIPID METABOLISM: 60, 107
- TRANSPORT, PEROXISOMAL: 58, 26
- GLYCOSPHINGOLIPID METABOLISM: 44, 61
- CHONDROITIN SULFATE DEGRADATION: 44, 13
- CHONDROITIN SYNTHESIS: 44, 40
- INOSITOL PHOSPHATE METABOLISM: 43, 99
- TRANSPORT, GOLGI APPARATUS: 41, 37
- FOLATE METABOLISM: 41, 11
- GLYCOLYSIS/GLUCONEOGENESIS: 39, 82
- EICOSANOID METABOLISM: 37, 44
- PURINE METABOLISM: 36, 32
- TRANSPORT, NUCLEAR: 34, 3
- PYRIMIDINE METABOLISM: 31, 32
- PENTOSE PHOSPHATE PATHWAY: 30, 29
- TRYPTOPHAN METABOLISM: 29, 53
- TYROSINE METABOLISM: 29, 36
- ARGININE AND PROLINE METABOLISM: 27, 24
- HEPARAN SULFATE DEGRADATION: 27, 8
- NAD METABOLISM: 26, 47
- AMINOSUGAR METABOLISM: 25, 27
- VALINE, LEUCINE, AND ISOLEUCINE METABOLISM: 25, 38
- STEROID METABOLISM: 24, 34
- N-GLYCAN METABOLISM: 23, 26
- O-GLYCAN SYNTHESIS: 23, 60
- KERATAN SULFATE SYNTHESIS: 22, 22
- ANDROGEN AND ESTROGEN SYNTHESIS AND METABOLISM: 22, 33
- PYRUVATE METABOLISM: 20, 31
- LYSINE METABOLISM: 20, 44
- UBIQUINONE AND OTHER TERPENOID-QUINONE SYNTHESIS: 19, 7
- COA METABOLISM: 19, 13
- FRUCTOSE AND MANNOSE METABOLISM: 18, 23
- GLYCINE, SERINE, ALANINE AND THREONINE METABOLISM: 17, 21
- CITRIC ACID CYCLE: 17, 21
- UREA CYCLE: 17, 27
- PHOSPHATIDYLINOSITOL PHOSPHATE METABOLISM: 17, 25
- METHIONINE AND CYSTEINE METABOLISM: 16, 20
- GLUTATHIONE METABOLISM: 16, 20
- PORPHYRIN METABOLISM: 14, 14
- ARACHIDONIC ACID METABOLISM: 14, 18
- GLYOXYLATE AND DICARBOXYLATE METABOLISM: 12, 30
- TETRAHYDROBIOPTERIN METABOLISM: 12, 6
- VITAMIN A METABOLISM: 10, 23
- BETA-ALANINE METABOLISM: 9, 24
- GLUTAMATE METABOLISM: 9, 13
- BLOOD GROUP SYNTHESIS: 9, 12
- PHENYLALANINE METABOLISM: 9, 27
- GALACTOSE METABOLISM: 9, 17
- PROPANOATE METABOLISM: 8, 17
- ALANINE AND ASPARTATE METABOLISM: 7, 7
- GLYCEROLIPID METABOLISM: 7, 20
- CYTOCHROME METABOLISM: 7, 14
- INTRACELLULAR DEMAND: 7, 0
- VITAMIN B6 METABOLISM: 6, 4
- C5-BRANCHED DIBASIC ACID METABOLISM: 6, 4
- ROS DETOXIFICATION: 6, 3
- OXIDATIVE PHOSPHORYLATION: 5, 44
- SQUALENE AND CHOLESTEROL SYNTHESIS: 5, 6
- PROTEIN ASSEMBLY: 5, 18
- HYALURONAN METABOLISM: 5, 9
- STARCH AND SUCROSE METABOLISM: 5, 4
- GLYCOSYLPHOSPHATIDYLINOSITOL-ANCHOR BIOSYNTHESIS: 5, 6
- BUTANOATE METABOLISM: 4, 9
- TAURINE AND HYPOTAURINE METABOLISM: 4, 5
- PROTEIN DEGRADATION: 4, 1
- PROTEIN MODIFICATION: 3, 199
- THIAMINE METABOLISM: 3, 1
- NUCLEOTIDE SALVAGE PATHWAY: 3, 2
- R GROUP SYNTHESIS: 3, 0
- D-ALANINE METABOLISM: 3, 3
- INTRACELLULAR SOURCE/SINK: 3, 0
- VITAMIN B2 METABOLISM: 2, 2
- ASCORBATE AND ALDARATE METABOLISM: 2, 3
- VITAMIN D METABOLISM: 2, 3
- CARNITINE SHUTTLE: 2, 1
- SELENOAMINO ACID METABOLISM: 2, 2
- METHIONINE METABOLISM: 1, 3
- BIOMASS: 1, 4
- PENTOSE AND GLUCURONATE INTERCONVERSIONS: 1, 2
- LIMONENE AND PINENE DEGRADATION: 1, 4
- AMINO ACID DERIVATIVE: 1, 3
- CYSTEINE METABOLISM: 1, 1
- FATTY ACID OXIDATION: 1, 3